Organism: Saccharomyces cerevisiae S288C
Source: YMDB

## Reactions of these enzymes among the pathway's metabolites
1. PA(10:0/14:0) + Hydrogen Ion + Cytidine triphosphate => Pyrophosphate + CDP-DG(10:0/14:0); enzyme: Phosphatidate cytidylyltransferase (CDS1), Phosphatidate cytidylyltransferase, mitochondrial (TAM41)
2. CDP-DG(10:0/14:0) + Glycerol 3-phosphate => PGP(16:0/16:0) + Hydrogen Ion + Cytidine monophosphate; enzyme: CDP-diacylglycerol--glycerol-3-phosphate 3-phosphatidyltransferase (PGS1)
3. PGP(16:0/16:0) + water => phosphate + PG(16:0/16:0); enzyme: Phosphatidylglycerophosphatase GEP4, mitochondrial (GEP4)
4. PG(16:0/16:0) + CDP-DG(16:0/20:1(13Z)) => Cytidine monophosphate + Hydrogen Ion + CL(10:0/14:0/16:0/20:1(13Z)); enzyme: Cardiolipin synthase (CRD1)
5. CL(10:0/14:0/16:0/20:1(13Z)) => 1-MLCL(0:0/10:0/14:0/16:0); enzyme: Cld1p (N1P9W4)
6. 2-MLCL(10:0/14:0/16:0/0:0) => CL(10:0/14:0/16:0/20:1(13Z)); enzyme: Taz1p (N1NWI7)

## Proteins
Probable 1-acyl-sn-glycerol-3-phosphate acyltransferase (SLC1, YDL052C, P33333); Glycerol-3-phosphate O-acyltransferase 1 (GPT1, YBL011W, P32784); Glycerol-3-phosphate O-acyltransferase 2 (GPT2, YKR067W, P36148); Lysophospholipid acyltransferase (ALE1, YOR175C, Q08548); CDP-diacylglycerol--glycerol-3-phosphate 3-phosphatidyltransferase (PGS1, YCL004W, P25578); Phosphatidate cytidylyltransferase (CDS1, YBR029C, P38221); Cardiolipin synthase (CRD1, YDL142C, Q07560); Lipase 5 (TGL5, YOR081C, Q12043); Lipase 4 (TGL4, YKR089C, P36165); Phosphatidylglycerophosphatase GEP4, mitochondrial (GEP4, YHR100C, P38812); Taz1p (N1NWI7); Cld1p (N1P9W4); Mitochondrial distribution and morphology protein 35 (MDM35, YKL053C-A, O60200); Mitochondrial distribution and morphology protein 10 (MDM10, YAL010C, P18409); Maintenance of mitochondrial morphology protein 1 (MMM1, YLL006W, P41800); Mitochondrial distribution and morphology protein 34 (MDM34, YGL219C, P53083); Phosphatidate cytidylyltransferase, mitochondrial (TAM41, YGR046W, P53230); Protein UPS1, mitochondrial (UPS1, YLR193C, Q05776); Lysophosphatidic acid:oleoyl-CoA acyltransferase 1 (LOA1, YPR139C, Q06508); Mitochondrial distribution and morphology protein 12 (MDM12, YOL009C, Q92328)

## Metabolites
Coenzyme A; Glycerol 3-phosphate; Pyrophosphate; LPA(16:0/0:0); Cytidine triphosphate; Palmityl-CoA; Dihydroxyacetone phosphate; Cytidine monophosphate; NADPH; NADP; hexadec-2-enoyl-CoA; palmitoyl-CoA; hydron; water; phosphate; PA(16:0/16:1(9Z)); CL(10:0/14:0/16:0/20:1(13Z)); 1-MLCL(0:0/10:0/14:0/16:0); 2-MLCL(10:0/14:0/16:0/0:0); CDP-DG(10:0/14:0); CDP-DG(16:0/20:1(13Z)); PA(10:0/14:0); PGP(16:0/16:0); PG(16:0/16:0); Glycerone phosphate

Pathway: Cardiolipin Biosynthesis CL(10:0/14:0/16:0/20:1(13Z)) (PW004085)